One subsystem of Lactobacillus johnsonii N6.2 (Tjmoutinho/Lactobacillus), a genome-scale metabolic model of Lactobacillus johnsonii N6.2: 13 reactions and 14 genes.
The model file names no subsystems; reactions are grouped by the subsystem or pathway that their identifiers have in BiGG, VMH, KEGG or MetaCyc, so a group may be only a fragment of its pathway.

1. ATP:D-ribose 5-phosphotransferase, EC 2.7.1.15
   ATP + D-Ribose ⇌ ADP + H+ + ribose-5-phosphate  (cytosol)
   Genes: 1408186_._3_._peg_._607

2. ATP:D-ribose-5-phosphate diphosphotransferase, EC 2.7.6.1
   ATP + ribose-5-phosphate ⇌ AMP + H+ + PRPP  (cytosol)
   Genes: 1408186_._3_._peg_._110 or 1408186_._3_._peg_._224

3. D-Ribose 1,5-phosphomutase, EC 5.4.2.2, 5.4.2.7
   Ribose 1-phosphate ⇌ ribose-5-phosphate  (cytosol)
   Genes: 1408186_._3_._peg_._229

4. ATP:2-dehydro-3-deoxy-D-gluconate 6-phosphotransferase, EC 2.7.1.178, 2.7.1.45
   ATP + 2-keto-3-deoxygluconate ⇌ ADP + H+ + 2-Keto-3-deoxy-6-phosphogluconate  (cytosol)
   Genes: 1408186_._3_._peg_._1669

5. ATP:(R)-glycerate 2-phosphotransferase, EC 2.7.1.-, 2.7.1.165, 2.7.1.31
   ATP + Glycerate ⇌ ADP + H+ + 2-Phospho-D-glycerate  (cytosol)
   Genes: 1408186_._3_._peg_._680

6. 2-deoxy-D-ribose-5-phosphate acetaldehyde-lyase (D-glyceraldehyde-3-phosphate-forming), EC 4.1.2.4
   deoxyribose-5-phosphate ⇌ Acetaldehyde + Glyceraldehyde3-phosphate  (cytosol)
   Genes: 1408186_._3_._peg_._1397

7. Deoxyribokinase, EC 2.7.1.15
   ADP + H+ + deoxyribose-5-phosphate ⇌ ATP + Thyminose  (cytosol)
   Genes: 1408186_._3_._peg_._607

8. ATP:D-Gluconate 6-phosphotransferase, EC 2.7.1.12
   ATP + GLCN ⇌ ADP + H+ + 6-Phospho-D-gluconate  (cytosol)
   Genes: 1408186_._3_._peg_._371 or 1408186_._3_._peg_._371

9. 6-Phospho-D-gluconate:NADP+ 2-oxidoreductase (decarboxylating), EC 1.1.1.351, 1.1.1.44
   NADP + 6-Phospho-D-gluconate → NADPH + CO2 + D-Ribulose5-phosphate  (cytosol)
   Genes: 1408186_._3_._peg_._1764

10. D-Ribulose-5-phosphate 3-epimerase, EC 5.1.3.1
   D-Ribulose5-phosphate ⇌ D-Xylulose5-phosphate  (cytosol)
   Genes: 1408186_._3_._peg_._710 or 1408186_._3_._peg_._1088

11. D-Xylulose 5-phosphate D-glyceraldehyde-3-phosphate-lyase (adding phosphate; acetyl-phosphate-forming), EC 4.1.2.22, 4.1.2.9
   Phosphate + D-Xylulose5-phosphate → H2O + Glyceraldehyde3-phosphate + Acetylphosphate  (cytosol)
   Genes: 1408186_._3_._peg_._615

12. beta-D-Glucose-6-phosphate:NADP+ 1-oxoreductase, EC 1.1.1.49
   NADP + beta-D-Glucose 6-phosphate ⇌ NADPH + H+ + 6-phospho-D-glucono-1-5-lactone  (cytosol)
   Genes: 1408186_._3_._peg_._448

13. 6-Phospho-D-glucono-1,5-lactone lactonohydrolase, EC 3.1.1.31
   H2O + 6-phospho-D-glucono-1-5-lactone → H+ + 6-Phospho-D-gluconate  (cytosol)
   Genes: 1408186_._3_._peg_._1310

Genes: 1408186_._3_._peg_._607, 1408186_._3_._peg_._1669, 1408186_._3_._peg_._710, 1408186_._3_._peg_._1088, 1408186_._3_._peg_._680, 1408186_._3_._peg_._1310, 1408186_._3_._peg_._1397, 1408186_._3_._peg_._110, 1408186_._3_._peg_._224, 1408186_._3_._peg_._1764, 1408186_._3_._peg_._615, 1408186_._3_._peg_._371, 1408186_._3_._peg_._448, 1408186_._3_._peg_._229

Subsystem: Pentose phosphate pathway